One subsystem of HB (cumbof/muODE), a genome-scale metabolic model of an organism or community that the file does not name: 41 reactions and 3 genes.

reaction | equation | compartment | EC | gene rule | PMID
Succinyl-CoA:acetyl-CoA C-acyltransferase | CoA + 3-Oxoadipyl-CoA -> Acetyl-CoA + Succinyl-CoA | cytosol | 2.3.1.16, 2.3.1.9 | DS996842_1_126 or DS996842_1_127 | -
acetyl-CoA:propanoyl-CoA 2-C-acetyltransferase | Acetyl-CoA + Propionyl-CoA <-> CoA + 2-Methylacetoacetyl-CoA | cytosol | 2.3.1.16, 2.3.1.9 | DS996842_1_126 or DS996842_1_127 | -
butanoyl-CoA:acetyl-CoA C-butanoyltransferase | Acetyl-CoA + Butyryl-CoA <-> CoA + 3-Oxohexanoyl-CoA | cytosol | 2.3.1.16, 2.3.1.9 | DS996842_1_126 or DS996842_1_127 | -
(S)-Hydroxyhexanoyl-CoA:NAD+ oxidoreductase | NAD + (S)-Hydroxyhexanoyl-CoA <-> H+ + NADH + 3-Oxohexanoyl-CoA | cytosol | 1.1.1.35 | DS996842_1_131 | -
Octanoyl-CoA:acetyl-CoA C-acyltransferase | Acetyl-CoA + Octanoyl-CoA <-> CoA + 3-Oxodecanoyl-CoA | cytosol | 2.3.1.16, 2.3.1.9 | DS996842_1_126 or DS996842_1_127 | -
(S)-Hydroxydecanoyl-CoA:NAD+ oxidoreductase | NAD + (S)-Hydroxydecanoyl-CoA <-> H+ + NADH + 3-Oxodecanoyl-CoA | cytosol | 1.1.1.35 | DS996842_1_131 | -
myristoyl-CoA:acetylCoA C-myristoyltransferase | Acetyl-CoA + Myristoyl-CoA <-> CoA + 3-Oxopalmitoyl-CoA | cytosol | 2.3.1.16, 2.3.1.9 | DS996842_1_126 or DS996842_1_127 | -
(S)-3-Hydroxyhexadecanoyl-CoA:NAD+ oxidoreductase | NAD + (S)-3-Hydroxyhexadecanoyl-CoA <-> H+ + NADH + 3-Oxopalmitoyl-CoA | cytosol | 1.1.1.35 | DS996842_1_131 | -
Decanoyl-CoA:acetyl-CoA C-acyltransferase | Acetyl-CoA + Decanoyl-CoA <-> CoA + 3-Oxododecanoyl-CoA | cytosol | 2.3.1.16, 2.3.1.9 | DS996842_1_126 or DS996842_1_127 | -
(S)-3-Hydroxydodecanoyl-CoA:NAD+ oxidoreductase | NAD + (S)-3-Hydroxydodecanoyl-CoA <-> H+ + NADH + 3-Oxododecanoyl-CoA | cytosol | 1.1.1.35 | DS996842_1_131 | -
Hexanoyl-CoA:acetyl-CoA C-acyltransferase | Acetyl-CoA + Hexanoyl-CoA <-> CoA + 3-Oxooctanoyl-CoA | cytosol | 2.3.1.16, 2.3.1.9 | DS996842_1_126 or DS996842_1_127 | -
(S)-Hydroxyoctanoyl-CoA:NAD+ oxidoreductase | NAD + (S)-Hydroxyoctanoyl-CoA <-> H+ + NADH + 3-Oxooctanoyl-CoA | cytosol | 1.1.1.35 | DS996842_1_131 | -
rxn03796 | CoA + Benzoyl acetyl-CoA <-> H+ + Acetyl-CoA + Benzoyl-CoA | cytosol | 2.3.1.16, 2.3.1.9 | DS996842_1_126 or DS996842_1_127 | -
Acyl-CoA:acetyl-CoA C-acyltransferase | Acetyl-CoA + Acyl-CoA <-> CoA + 3-Oxoacyl-CoA | cytosol | 2.3.1.16, 2.3.1.9 | DS996842_1_126 or DS996842_1_127 | -
(3S)-3-Hydroxyacyl-CoA:NAD+ oxidoreductase | NAD + (S)-3-Hydroxyacyl-CoA <-> H+ + NADH + 3-Oxoacyl-CoA | cytosol | 1.1.1.35 | DS996842_1_131 | -
Lauroyl-CoA:acetyl-CoA C-acyltransferase | Acetyl-CoA + Lauroyl-CoA <-> CoA + 3-Oxotetradecanoyl-CoA | cytosol | 2.3.1.16, 2.3.1.9 | DS996842_1_126 or DS996842_1_127 | -
(S)-3-Hydroxytetradecanoyl-CoA:NAD+ oxidoreductase | H+ + NADH + 3-Oxotetradecanoyl-CoA -> NAD + (S)-3-Hydroxytetradecanoyl-CoA | cytosol | 1.1.1.35 | DS996842_1_131 | -
rxn07681 | Acetyl-CoA + OPC6-CoA <-> CoA + 3-Oxo-OPC8-CoA | cytosol | 2.3.1.16, 2.3.1.9 | DS996842_1_126 or DS996842_1_127 | -
rxn07680 | NAD + 3-Hydroxy-OPC8-CoA <-> H+ + NADH + 3-Oxo-OPC8-CoA | cytosol | 1.1.1.35 | DS996842_1_131 | -
rxn07685 | Acetyl-CoA + OPC4-CoA <-> CoA + 3-Oxo-OPC6-CoA | cytosol | 2.3.1.16, 2.3.1.9 | DS996842_1_126 or DS996842_1_127 | -
rxn07684 | NAD + 3-Hydroxy-OPC6-CoA <-> H+ + NADH + 3-Oxo-OPC6-CoA | cytosol | 1.1.1.35 | DS996842_1_131 | -
rxn07689 | Acetyl-CoA + (+)-7-Isojasmonic acid CoA <-> CoA + 3-Oxo-OPC4-CoA | cytosol | 2.3.1.16, 2.3.1.9 | DS996842_1_126 or DS996842_1_127 | -
rxn07688 | NAD + 3-Hydroxy-OPC4-CoA <-> H+ + NADH + 3-Oxo-OPC4-CoA | cytosol | 1.1.1.35 | DS996842_1_131 | -
rxn07727 | Acetyl-CoA + (4Z,7Z,10Z,13Z,16Z,19Z)-Docosahexaenoyl-CoA <-> CoA + (6Z,9Z,12Z,15Z,18Z,21Z)-3-Oxotetracosahexa-6,9,12,15,18,21-enoyl-CoA | cytosol | 2.3.1.16, 2.3.1.9 | DS996842_1_126 or DS996842_1_127 | -
rxn07743 | Acetyl-CoA + (4Z,7Z,10Z,13Z,16Z)-Docosapentaenoyl-CoA <-> CoA + (6Z,9Z,12Z,15Z,18Z)-3-Oxotetracosapenta-6,9,12,15,18-enoyl-CoA | cytosol | 2.3.1.16, 2.3.1.9 | DS996842_1_126 or DS996842_1_127 | -
7-methyl-3-oxo-6-octenoyl-CoA:acetyl-CoA C-acyltransferase | CoA + 7-Methyl-3-oxo-6-octenoyl-CoA <-> Acetyl-CoA + 5-Methylhex-4-enoyl-CoA | cytosol | 2.3.1.16, 2.3.1.9 | DS996842_1_126 or DS996842_1_127 | -
3-methylcrotonyl-CoA:acetyl-CoA C-acyltransferase | CoA + 5-Methyl-3-oxo-4-hexenoyl-CoA <-> H+ + Acetyl-CoA + Dimethylacryloyl-CoA | cytosol | 2.3.1.16, 2.3.1.9 | DS996842_1_126 or DS996842_1_127 | -
(S)-3-Hydroxybutanoyl-CoA:NAD+ oxidoreductase | NAD + (S)-3-Hydroxybutyryl-CoA <-> H+ + NADH + Acetoacetyl-CoA | cytosol | 1.1.1.35 | DS996842_1_131 | -
3alpha,7alpha,24-trihydroxy-5beta-cholestanoyl-CoA:NAD+ oxidoreductase | NAD + 3alpha,7alpha,24-Trihydroxy-5beta-cholestanoyl-CoA <-> H+ + NADH + 3alpha,7alpha-Dihydroxy-5beta-24-oxocholestanoyl-CoA | cytosol | 1.1.1.35 | DS996842_1_131 | -
acetyl-CoA C-acyltransferase, putative / 3-ketoacyl-CoA thiolase, putative | CoA + 3alpha,7alpha-Dihydroxy-5beta-24-oxocholestanoyl-CoA -> Propionyl-CoA + Chenodeoxyglycocholoyl-CoA | cytosol | 2.3.1.16, 2.3.1.9 | DS996842_1_126 or DS996842_1_127 | -
3alpha,7alpha,12alpha-trihydroxy-5beta-cholanoyl-CoA:propanoyl-CoA C-acyltransferase | Propionyl-CoA + Choloyl-CoA <-> CoA + 3alpha,7alpha,12alpha-Trihydroxy-5beta-24-oxocholestanoyl-CoA | cytosol | 2.3.1.176 | DS996842_1_126 | -
3alpha,7alpha,12alpha,24-tetrahydroxy-5beta-cholestanoyl-CoA:NAD+ oxidoreductase | NAD + 3alpha,7alpha,12alpha,24-Tetrahydroxy-5beta-cholestanoyl-CoA <-> H+ + NADH + 3alpha,7alpha,12alpha-Trihydroxy-5beta-24-oxocholestanoyl-CoA | cytosol | 1.1.1.35 | DS996842_1_131 | -
3alpha,7alpha,12alpha,24-tetrahydroxy-5beta-cholestanoyl-CoA:NAD+ oxidoreductase | NAD + (24R,25R)-3alpha,7alpha,12alpha,24-Tetrahydroxy-5beta-cholestan-26- oyl-CoA <-> H+ + NADH + 3alpha,7alpha,12alpha-Trihydroxy-5beta-24-oxocholestanoyl-CoA | cytosol | 1.1.1.35 | DS996842_1_131 | -
4,8,12-Trimethyltridecanoyl-CoA:propanoyl-CoA C2-4,8,12-trimethyltridecanoyltransferase | Propionyl-CoA + 4,8,12-Trimethyltridecanoyl-CoA <-> CoA + 3-Oxopristanoyl-CoA | cytosol | 2.3.1.176 | DS996842_1_126 | -
Propanoyl-CoA:acetyl-CoA C-acyltransferase | Propionyl-CoA + Chenodeoxycholoyl-CoA <-> CoA + 3alpha,7alpha-Dihydroxy-5beta-24-oxocholestanoyl-CoA | cytosol | 2.3.1.176 | DS996842_1_126 | -
(3S)-3-Hydroxyacyl-CoA:NAD+ oxidoreductase | NAD + (Hydroxymethylphenyl)succinyl-CoA <-> H+ + NADH + Benzoylsuccinyl-CoA | cytosol | 1.1.1.35 | DS996842_1_131 | -
(S)-3-hydroxyacyl-CoA:NAD+ oxidoreductase | H+ + NADH + 3-Oxoadipyl-CoA -> NAD + (3S)-3-Hydroxyadipyl-CoA | cytosol | 1.1.1.35 | DS996842_1_131 | -
3-hydroxy-5-methylhex-4-enoyl-CoA:NAD+ oxidoreductase | NAD + 3-Hydroxy-5-methylhex-4-enoyl-CoA <-> H+ + NADH + 5-Methyl-3-oxo-4-hexenoyl-CoA | cytosol | 1.1.1.35 | DS996842_1_131 | -
3-hydroxyacyl-CoA dehydrogenase (3-oxooctadecanoyl-CoA) | NAD + (S)-3-Hydroxyoctadecanoyl-CoA -> H+ + NADH + 3-Oxostearoyl-CoA | cytosol | 1.1.1.35 | DS996842_1_131 | -
3-ketoacyl-CoA thiolase | CoA + 3-Oxostearoyl-CoA -> H+ + Acetyl-CoA + Palmitoyl-CoA | cytosol | 2.3.1.16, 2.3.1.9 | DS996842_1_126 or DS996842_1_127 | -
3-Hydroxy-2-methylpropanoate:NAD+ oxidoreductase | NAD + (2R)-3-hydroxy-2-methylpropanoate <-> H+ + NADH + (2S)-2-methyl-3-oxopropanoate | cytosol | 1.1.1.35 | DS996842_1_131 | -

Subsystem: cholesterol degradation to androstenedione I (cholesterol oxidase)